1249651.3 (emmamglass/Bacterial_Pathogens_GENRE_Database): genome-scale metabolic model of Ehrlichia chaffeensis str. Heartland
File 1249651.3.sbml in the GitHub repository emmamglass/Bacterial_Pathogens_GENRE_Database.

The model has 741 reactions, 825 metabolites and 343 genes. Metabolites by compartment: cytosol 779, extracellular 46.
The model file names no subsystems; reactions are grouped by the subsystem or pathway that their identifiers have in BiGG, VMH, KEGG or MetaCyc, so a group may be only a fragment of its pathway.

Subsystems (reactions, genes):
- Reactions with no subsystem: 126, 55
- Purine metabolism: 51, 48
- Exchange and demand reactions: 47, 0
- Transport: 44, 0
- Fatty acid biosynthesis: 40, 7
- Pyrimidine metabolism: 37, 38
- Aminoacyl-tRNA biosynthesis: 21, 23
- Metabolism of xenobiotics by cytochrome P450: 20, 2
- Porphyrin and chlorophyll metabolism: 19, 19
- Ubiquinone and other terpenoid-quinone biosynthesis: 16, 8
- Arginine and proline metabolism: 15, 9
- Alanine, aspartate and glutamate metabolism: 14, 13
- Glycolysis / Gluconeogenesis: 13, 14
- Fatty acid elongation: 13, 2
- Citrate cycle (TCA cycle): 12, 13
- Folate biosynthesis: 12, 6
- Pentose phosphate pathway: 11, 8
- Glycine, serine and threonine metabolism: 10, 11
- Terpenoid backbone biosynthesis: 10, 9
- Valine, leucine and isoleucine degradation: 10, 4
- Vitamin B6 metabolism: 9, 5
- Glycerophospholipid metabolism: 9, 9
- Riboflavin metabolism: 9, 7
- Nicotinate and nicotinamide metabolism: 9, 8
- Pantothenate and CoA biosynthesis: 8, 7
- Cysteine and methionine metabolism: 8, 6
- Nitrogen metabolism: 8, 8
- Lysine biosynthesis: 8, 9
- Thiamine metabolism: 8, 7
- Biotin metabolism: 6, 7
- One carbon pool by folate: 6, 7
- Selenocompound metabolism: 6, 10
- Amino sugar and nucleotide sugar metabolism: 6, 3
- Glutathione metabolism: 5, 5
- Methane metabolism: 4, 4
- Phenylalanine metabolism: 4, 4
- Drug metabolism - cytochrome P450: 4, 2
- Glyoxylate and dicarboxylate metabolism: 3, 5
- Lysine degradation: 3, 2
- beta-Alanine metabolism: 3, 3
- Glycerolipid metabolism: 3, 4
- Fatty Acid Degradation: 3, 3
- Histidine metabolism: 3, 1
- Pyruvate metabolism: 3, 3
- Monoterpenoid biosynthesis: 3, 1
- Inositol phosphate metabolism: 3, 1
- Drug metabolism - other enzymes: 2, 3
- Tryptophan metabolism: 2, 2
- Benzoate degradation: 2, 2
- Starch and sucrose metabolism: 2, 1
- Lipoic acid metabolism: 2, 2
- Carbon fixation in photosynthetic organisms: 2, 2
- Fructose and mannose metabolism: 2, 2
- Naphthalene degradation: 2, 1
- Tropane, piperidine and pyridine alkaloid biosynthesis: 2, 0
- superpathway of cytosolic glycolysis (plants), pyruvate dehydrogenase and TCA cycle: 1, 4
- Lipopolysaccharide biosynthesis: 1, 1
- Steroid degradation: 1, 1
- Chlorocyclohexane and chlorobenzene degradation: 1, 1
- C5-Branched dibasic acid metabolism: 1, 2
- Biosynthesis of ansamycins: 1, 1
- Peptidoglycan biosynthesis: 1, 3
- Styrene degradation: 1, 1
- Aminobenzoate degradation: 1, 1
- superpathway of seleno-compound metabolism: 1, 1
- unsaturated, even numbered fatty acid beta-oxidation: 1, 1
- pyruvate fermentation to acetate and lactate I: 1, 5
- D-Alanine metabolism: 1, 1
- Biosynthesis of unsaturated fatty acids: 1, 2
- molybdenum cofactor biosynthesis: 1, 2
- Chloroalkane and chloroalkene degradation: 1, 1
- Tyrosine metabolism: 1, 1
- Retinol metabolism: 1, 1
- Zeatin biosynthesis: 1, 1
- Phenylalanine, tyrosine and tryptophan biosynthesis: 1, 1
- Phenylpropanoid biosynthesis: 1, 1
- Limonene and pinene degradation: 1, 1
- Butanoate metabolism: 1, 1
- Streptomycin biosynthesis: 1, 1
- gallate degradation II: 1, 1
- Galactose metabolism: 1, 1
- lovastatin biosynthesis: 1, 0
- L-phenylalanine degradation III: 1, 0
- pyridoxal 5'-phosphate biosynthesis II: 1, 0
- phosphinothricin tripeptide biosynthesis: 1, 0
- superpathway of coenzyme A biosynthesis III (mammals): 1, 0
- phosalacine biosynthesis: 1, 0
- nitrite-dependent anaerobic methane oxidation: 1, 0
- L-proline biosynthesis II (from arginine): 1, 0
- L-tyrosine degradation III: 1, 0
- superpathway of chorismate metabolism: 1, 0
- holomycin biosynthesis: 1, 0
- archaetidylserine and archaetidylethanolamine biosynthesis: 1, 0

Biomass reaction Biomass Reaction: 0.4 Protein biosynthesis + 0.15 RNA transcription + 0.05 DNA replication + 0.05 Lipid + 0.2 Cofactor Pool + 20 H2O + 20 ATP => Biomass + 20 ADP + 20 Phosphate